iBsu1147 (felipeg210303/GEMcompare): Membrane bioenergetics
Organism: Bacillus subtilis subsp. subtilis str. 168
7 reactions and 28 genes.
The model file names no subsystems; reactions are grouped by the subsystem or pathway that their identifiers have in BiGG, VMH, KEGG or MetaCyc, so a group may be only a fragment of its pathway.

reaction | equation | compartment | EC | gene rule | PMID
FLVR_1: Oxygen-insensitive NADPH nitroreductase (EC 1.-.-.-);Dihydropteridine reductase (EC 1.5.1.34)|Oxygen-insensitive NAD(P)H nitroreductase (EC 1.-.-.-)(BSU05480);Dihydropteridine reductase (EC 1.5.1.34)|Oxygen-insensitive NAD(P)H nitroreductase (EC 1.-.-.-)(BSU05660);Dihydropteridine reductase (EC 1.5.1.34)|Oxygen-insensitive NAD(P)H nitroreductase (EC 1.-.-.-)(BSU07830);Dihydropteridine reductase (EC 1.5.1.34)|Oxygen-insensitive NAD(P)H nitroreductase (EC 1.-.-.-)(BSU19550);NADPH-linked nitro/flavin reductase [EC:1.-.-.-](BSU38110) | H+ + NADPH + Riboflavin → NADP+ + Reduced riboflavin | cytosol | 1.-.-.-, 1.5.1.34 | nfrAA [BSU38110] or hypO [BSU07830] or nfrAB [BSU03860] or ydgI [BSU05660] or ydfN [BSU05480] or noxC [BSU19550] | -
NTR3B: Respiratory nitrate reductase gamma chain (EC 1.7.99.4);Respiratory nitrate reductase beta chain (EC 1.7.99.4)(BSU37270);Respiratory nitrate reductase alpha chain (EC 1.7.99.4)(BSU37280);Respiratory nitrate reductase delta chain (EC 1.7.99.4)(BSU37260) | 2 H+ [cytosol] + Nitrate [cytosol] ⇌ mql7 [cytosol] + H2O [cytosol] + 2 H+, extracellular [extracellular space] + Nitrite [cytosol] | several | 1.7.99.4 | narI [BSU37250] and narJ [BSU37260] and narH [BSU37270] and narG [BSU37280] | -
NADH4: NADH dehydrogenase (EC 1.6.99.3) | mql7 + H+ + NADH → NAD+ | cytosol | 1.6.99.3 | ndh [BSU12290] or yumB [BSU32100] or yutJ [BSU32200] | -
CYTB_B2: Cytochrome d ubiquinol oxidase subunit I (EC 1.10.3.-);Cytochrome d ubiquinol oxidase subunit II (EC 1.10.3.-)(BSU38750);(BSU30720) | 2 H+ [cytosol] + 0.5 Oxygen [cytosol] → mql7 [cytosol] + H2O [cytosol] + 2 H+, extracellular [extracellular space] | several | 1.10.3.- | (ythA [BSU30710] and ythB [BSU30720]) or (cydB [BSU38750] and cydA [BSU38760]) | - Closed in the default model.
CYTB_B3: AA3-600 quinol oxidase subunit IV;AA3-600 quinol oxidase subunit IIII(BSU38150);AA3-600 quinol oxidase subunit I(BSU38160);AA3-600 quinol oxidase subunit II(BSU38170) | 4 H+ [cytosol] + 0.5 Oxygen [cytosol] → mql7 [cytosol] + H2O [cytosol] + 4 H+, extracellular [extracellular space] | several | - | qoxD [BSU38140] and qoxC [BSU38150] and qoxB [BSU38160] and qoxA [BSU38170] | -
CYOO3: Cytochrome c oxidase polypeptide II (EC 1.9.3.1);Cytochrome c oxidase polypeptide I (EC 1.9.3.1)(BSU14900);Cytochrome c oxidase polypeptide III (EC 1.9.3.1)(BSU14910);Cytochrome c oxidase, subunit IV (EC 1.9.3.1)(BSU14920) | 2 Ferrocytochrome c [cytosol] + 6 H+ [cytosol] + 0.5 Oxygen [cytosol] → 2 Ferricytochrome c [cytosol] + H2O [cytosol] + 4 H+, extracellular [extracellular space] | several | 1.9.3.1 | ctaC [BSU14890] and ctaD [BSU14900] and ctaE [BSU14910] and ctaF [BSU14920] | - Closed in the default model.
CYOR3m: Menaquinone-cytochrome C oxidoreductase, cytochrome C subunit;Menaquinone-cytochrome c reductase, cytochrome B subunit(BSU22550);Menaquinone-cytochrome C reductase iron-sulfur subunit(BSU22560) | 2 Ferricytochrome c [cytosol] + H+ [cytosol] → mql7 [cytosol] + 2 Ferrocytochrome c [cytosol] + 3 H+, extracellular [extracellular space] | several | - | qcrC [BSU22540] and qcrB [BSU22550] and qcrA [BSU22560] | - Closed in the default model.